Path2Models BMID000000140209: Phosphonate and phosphinate metabolism
Organism: Frankia sp. (strain EuI1c)
4 reactions and 7 genes.
The model assigns no subsystems; reactions are grouped by the KEGG pathway of their KEGG reaction, so a group may be only a fragment of its pathway. Arrows are two-way because the pipeline did not curate directions.

reaction | equation | compartment | EC | gene rule | PMID
MNXR18463_i: acetyl-CoA:demethylphosphinothricin N-acetyltransferase | H(+) + CoA + N-acetyl demethylphosphinothricin <=> acetyl-CoA(4-) + demethyl-phosphinothricin | intracellular | 2.3.1.- | FraEuI1c_2429 | -
MNXR61426_i: RXN0-6732.c | H(+) + methylphosphonate + ATP <=> alpha-D-ribose 1-methylphosphonate 5-triphosphate + adenine | intracellular | 2.7.8.37 | FraEuI1c_3555 or FraEuI1c_3556 or FraEuI1c_3557 or FraEuI1c_3560 | -
MNXR61427_i: RXN0-6733.c | 2 H(+) + diphosphate(3-) + alpha-D-ribose 1-methylphosphonate 5-phosphate <=> alpha-D-ribose 1-methylphosphonate 5-triphosphate + H2O | intracellular | 3.6.1.63 | FraEuI1c_3562 | -
R10204_i: alpha-D-Ribose 1-methylphosphonate 5-phosphate <=> alpha-D-Ribose-1,2-cyclic-phosphate-5-phosphate + Methane | alpha-D-ribose 1-methylphosphonate 5-phosphate <=> kegg_C20440 + methane | intracellular | 4.7.1.1 | FraEuI1c_3558 | -

Genes: FraEuI1c_2429, FraEuI1c_3555, FraEuI1c_3556, FraEuI1c_3557, FraEuI1c_3560, FraEuI1c_3562, FraEuI1c_3558